One subsystem of AGORA2 Salmonella enterica subsp enterica serovar Kentucky str CVM29188, a genome-scale metabolic model of Salmonella enterica subsp enterica serovar Kentucky str CVM29188, version 2.01: 3 reactions and 4 genes.

1. 2-Isopentenyl-diphosphate:ATP delta2-isopentenyltransferase
   ATP + Dimethylallyl diphosphate + H+ ⇌ Isopentenyladenosine-5-triphosphate + Diphosphate  (cytosol)
   Genes: WP_000764711.1 or SEKA_RS19950

2. O-Acetyl-L-serine acetate-lyase (adding N6-substituted adenine)
   O-Acetyl-L-serine + trans-Zeatin ⇌ Acetate + H+ + Lupinate  (cytosol)
   Genes: WP_001190234.1 or WP_001109233.1

3. 2-Isopentenyl-diphosphate:ADP delta2-isopentenyltransferase
   ADP + Dimethylallyl diphosphate + H+ ⇌ Isopnetenyladenosine-5-diphosphate + Diphosphate  (cytosol)
   Genes: SEKA_RS19950 or WP_000764711.1

Genes: WP_000764711.1, SEKA_RS19950, WP_001190234.1, WP_001109233.1

Subsystem: Zeatin biosynthesis